A KEGG organism pathway
Organism: Klebsiella michiganensis RC10 (Prokaryotes > Bacteria > Enterobacteria > Klebsiella)
Projected from a reference pathway through KEGG orthologs, so not all of it need apply to this organism.

Reaction sequence 1
(1) Chorismate <=> Isochorismate (R01717, EC 5.4.4.2). Catalysed by menaquinone-specific isochorismate synthase: VW41_15540.
(2) Isochorismate => 2-Succinyl-5-enolpyruvyl-6-hydroxy-3-cyclohexene-1-carboxylate. Isochorismate + 2-Oxoglutarate <=> 2-Succinyl-5-enolpyruvyl-6-hydroxy-3-cyclohexene-1-carboxylate + CO2 (R08165, EC 2.2.1.9). Catalysed by 2-succinyl-5-enolpyruvyl-6-hydroxy-3-cyclohexene-1-carboxylate synthase: VW41_15535.
(3) 2-Succinyl-5-enolpyruvyl-6-hydroxy-3-cyclohexene-1-carboxylate => (1R,6R)-6-Hydroxy-2-succinylcyclohexa-2,4-diene-1-carboxylate. 2-Succinyl-5-enolpyruvyl-6-hydroxy-3-cyclohexene-1-carboxylate <=> (1R,6R)-6-Hydroxy-2-succinylcyclohexa-2,4-diene-1-carboxylate + Pyruvate (R08166, EC 4.2.99.20). Catalysed by 2-succinyl-6-hydroxy-2,4-cyclohexadiene-1-carboxylate synthase: VW41_15530.
(4) (1R,6R)-6-Hydroxy-2-succinylcyclohexa-2,4-diene-1-carboxylate => 2-Succinylbenzoate. 2-Succinylbenzoate + H2O <=> (1R,6R)-6-Hydroxy-2-succinylcyclohexa-2,4-diene-1-carboxylate (R04031, EC 4.2.1.113). Catalysed by o-succinylbenzoate synthase: VW41_15520.
(5) 2-Succinylbenzoate => 2-Succinylbenzoyl-CoA. ATP + 2-Succinylbenzoate + CoA <=> AMP + Diphosphate + 2-Succinylbenzoyl-CoA (R04030, EC 6.2.1.26). Catalysed by o-succinylbenzoate---CoA ligase: VW41_15515.
(6) 2-Succinylbenzoyl-CoA <=> 1,4-Dihydroxy-2-naphthoyl-CoA. 2-Succinylbenzoyl-CoA <=> 1,4-Dihydroxy-2-naphthoyl-CoA + H2O (R07263, EC 4.1.3.36). Catalysed by naphthoate synthase: VW41_15525.
(7) 1,4-Dihydroxy-2-naphthoyl-CoA => 1,4-Dihydroxy-2-naphthoate. 1,4-Dihydroxy-2-naphthoyl-CoA + H2O <=> 1,4-Dihydroxy-2-naphthoate + CoA (R07262, EC 3.1.2.28). Catalysed by 1,4-dihydroxy-2-naphthoyl-CoA hydrolase: VW41_09130.
(8) 1,4-Dihydroxy-2-naphthoate + all-trans-Polyprenyl diphosphate => Demethylmenaquinol. all-trans-Polyprenyl diphosphate + 1,4-Dihydroxy-2-naphthoate <=> Demethylmenaquinol + Diphosphate + CO2 (R10757, EC 2.5.1.74). Catalysed by 1,4-dihydroxy-2-naphthoate polyprenyltransferase: VW41_00430.
(9) Demethylmenaquinol => Menaquinol. Demethylmenaquinol + S-Adenosyl-L-methionine <=> Menaquinol + S-Adenosyl-L-homocysteine (R09736, EC 2.1.1.163). Catalysed by demethylmenaquinone methyltransferase / 2-methoxy-6-polyprenyl-1,4-benzoquinol methylase: ubiE (VW41_17740).

Reaction sequence 2
(1) Chorismate <=> 4-Hydroxybenzoate. 4-Hydroxybenzoate + Pyruvate <=> Chorismate (R01302, EC 4.1.3.40). Catalysed by chorismate lyase: ubiC (VW41_00720).
(2) 4-Hydroxybenzoate + all-trans-Polyprenyl diphosphate => 4-Hydroxy-3-polyprenylbenzoate. all-trans-Polyprenyl diphosphate + 4-Hydroxybenzoate <=> 4-Hydroxy-3-polyprenylbenzoate + Diphosphate (R05000, EC 2.5.1.39). Catalysed by 4-hydroxybenzoate polyprenyltransferase: ubiA (VW41_00725).
(3) 4-Hydroxy-3-polyprenylbenzoate => 2-Polyprenylphenol. 2-Polyprenylphenol + CO2 <=> 4-Hydroxy-3-polyprenylbenzoate (R04985, EC 4.1.1.98). Catalysed by 4-hydroxy-3-polyprenylbenzoate decarboxylase: VW41_17695; flavin prenyltransferase: VW41_15780.
(4) 2-Polyprenylphenol => 2-Polyprenyl-6-hydroxyphenol. 2-Polyprenylphenol + NADPH + H+ + Oxygen <=> 2-Polyprenyl-6-hydroxyphenol + NADP+ + H2O (R08768, EC 1.14.13.240). Catalysed by 2-polyprenylphenol 6-hydroxylase: VW41_19945.
(5) 2-Polyprenyl-6-hydroxyphenol => 2-Polyprenyl-6-methoxyphenol. 2-Polyprenyl-6-hydroxyphenol + S-Adenosyl-L-methionine <=> 2-Polyprenyl-6-methoxyphenol + S-Adenosyl-L-homocysteine (R08769, EC 2.1.1.222). Catalysed by 2-polyprenyl-6-hydroxyphenyl methylase / 3-demethylubiquinone-9 3-methyltransferase: VW41_15455.
(6) 2-Polyprenyl-6-methoxyphenol => 2-Methoxy-6-all-trans-polyprenyl-1,4-benzoquinol. 2-Polyprenyl-6-methoxyphenol + Oxygen <=> 2-Methoxy-6-all-trans-polyprenyl-1,4-benzoquinol + H2O (R12658, EC 1.14.13.-). Catalysed by 2-octaprenyl-6-methoxyphenol hydroxylase: VW41_19950.
(7) 2-Methoxy-6-all-trans-polyprenyl-1,4-benzoquinol => 5-Methoxy-2-methyl-3-(all-trans-polyprenyl)benzene-1,4-diol. S-Adenosyl-L-methionine + 2-Methoxy-6-all-trans-polyprenyl-1,4-benzoquinol <=> S-Adenosyl-L-homocysteine + 5-Methoxy-2-methyl-3-(all-trans-polyprenyl)benzene-1,4-diol (R09737, EC 2.1.1.201). Catalysed by demethylmenaquinone methyltransferase / 2-methoxy-6-polyprenyl-1,4-benzoquinol methylase: ubiE.
(8) 5-Methoxy-2-methyl-3-(all-trans-polyprenyl)benzene-1,4-diol => 3-Demethylubiquinol. 5-Methoxy-2-methyl-3-(all-trans-polyprenyl)benzene-1,4-diol + Reduced acceptor + Oxygen <=> 3-Demethylubiquinol + Acceptor + H2O (R12067, EC 1.14.99.60). Catalysed by 3-demethoxyubiquinol 3-hydroxylase: ubiF (VW41_05790).
(9) 3-Demethylubiquinol => Ubiquinol. S-Adenosyl-L-methionine + 3-Demethylubiquinol <=> S-Adenosyl-L-homocysteine + Ubiquinol (R12657, EC 2.1.1.64). Catalysed by 2-polyprenyl-6-hydroxyphenyl methylase / 3-demethylubiquinone-9 3-methyltransferase: VW41_15455.

Further reactions
Phylloquinone => Phylloquinol. Phylloquinone + NADH + H+ <=> Phylloquinol + NAD+ (R03816, EC 1.6.5.2). Catalysed by NAD(P)H dehydrogenase (quinone): VW41_07655, VW41_10610; NAD(P)H dehydrogenase (quinone): VW41_02215, VW41_15555.
Links 2-Polyprenyl-3-methyl-6-methoxy-1,4-benzoquinone and 2-Polyprenyl-3-methyl-5-hydroxy-6-methoxy-1,4-benzoquinone. 2-Polyprenyl-3-methyl-6-methoxy-1,4-benzoquinone + Reduced acceptor + Oxygen <=> 2-Polyprenyl-3-methyl-5-hydroxy-6-methoxy-1,4-benzoquinone + Acceptor + H2O (R08775, EC 1.14.13.-). Catalysed by 3-demethoxyubiquinol 3-hydroxylase: ubiF.
Menaquinone => Menaquinol. Menaquinone + H+ + NADH <=> Menaquinol + NAD+ (R02964, EC 1.6.5.2). Catalysed by NAD(P)H dehydrogenase (quinone): VW41_07655, VW41_10610; NAD(P)H dehydrogenase (quinone): VW41_02215, VW41_15555.
2-Polyprenyl-6-methoxyphenol + Oxygen <=> 2-Polyprenyl-6-methoxy-1,4-benzoquinone + H2O (R08773, EC 1.14.13.-). Catalysed by 2-octaprenyl-6-methoxyphenol hydroxylase: VW41_19950.
2-Polyprenyl-6-methoxy-1,4-benzoquinone + S-Adenosyl-L-methionine <=> 2-Polyprenyl-3-methyl-6-methoxy-1,4-benzoquinone + S-Adenosyl-L-homocysteine (R08774). Catalysed by demethylmenaquinone methyltransferase / 2-methoxy-6-polyprenyl-1,4-benzoquinol methylase: ubiE.

This pathway is Ubiquinone and other terpenoid-quinone biosynthesis - Klebsiella michiganensis RC10.
KEGG pathway kmi00130
Class: Metabolism > Metabolism of cofactors and vitamins

Modules complete in this genome
Menaquinone biosynthesis, chorismate (+ polyprenyl-PP) => menaquinol (M00116)
Ubiquinone biosynthesis, prokaryotes, chorismate (+ polyprenyl-PP) => ubiquinol (M00117)
Ubiquinone biosynthesis, O2-independent, prokaryotes, chorismate (+ polyprenyl-PP) => ubiquinol (M00989)
